SRR9275493.asm1 (Gibbons-Lab/2021_microbiome_course_data): Nitrogen metabolism
Organism: an organism or community that the file does not name
6 reactions and 3 genes.
The model file names no subsystems; reactions are grouped by the subsystem or pathway that their identifiers have in BiGG, VMH, KEGG or MetaCyc, so a group may be only a fragment of its pathway.

reaction | equation | compartment | EC | gene rule | PMID
Allantoinase | Allantoin + H2O → Allantoate + H+ | cytosol | 3.5.2.5 | - | -
Carboxylic acid dissociation | CO2 + H2O ⇌ Carbonic acid | cytosol | - | k141_260_33 | -
Nitrite Reductase (Ubiquinole-8, periplasm) | 2 H+ [periplasm] + Nitrite [periplasm] + 3 Ubiquinol-8 [cytosol] → 2 H2O [periplasm] + Ammonium [periplasm] + 3 Ubiquinone-8 [cytosol] | several | - | - | -
Ureidoglycolate hydrolase | H2O + 2 H+ + (-)-Ureidoglycolate → CO2 + Glyoxylate + 2 Ammonium | cytosol | 3.5.1.116, 3.5.3.19 | - | -
Glutamate dehydrogenase (NAD) | L-Glutamate + H2O + NAD+ ⇌ 2-Oxoglutarate + 2 H+ + NADH + Ammonia | cytosol | 1.4.1.2, 1.4.1.3, 1.4.1.4 | k141_260_19 | -
L-glutamate ferredoxin oxidoreductase | 2-Oxoglutarate + 2 Reduced ferredoxin + L-Glutamine + 2 H+ → 2 Oxidized ferredoxin + 2 L-Glutamate | cytosol | 1.4.7.1 | k141_142_23 | -

Genes: k141_260_19, k141_142_23, k141_260_33